Pantothenate and CoA biosynthesis in Mycoplasmoides pneumoniae 54089
Subsystem of 1263756.3 (emmamglass/PATHGENN), a genome-scale metabolic model of Mycoplasmoides pneumoniae 54089. It holds 5 reactions and 1 gene.
The model file names no subsystems; reactions are grouped by the subsystem or pathway that their identifiers have in BiGG, VMH, KEGG or MetaCyc, so a group may be only a fragment of its pathway.
The model names genes by KEGG entries, such as mpn:MPN298. These are probably homologs, not this organism's own genes.

reaction | equation | compartment | EC | gene rule | PMID
rxn12510_c: ATP:pantothenate 4'-phosphotransferase | ATP + PAN <=> ADP + H+ + 4-phosphopantothenate | cytosol | 2.7.1.33 | - | -
rxn12512_c: (R)-4'-Phosphopantothenate:L-cysteine ligase | 4-phosphopantothenate + ATP + L-Cysteine => PPi + AMP + 2 H+ + (R)-4'-Phosphopantothenoyl-L-cysteine | cytosol | 6.3.2.5, 6.3.2.51 | - | -
rxn02341_c: N-[(R)-4'-Phosphopantothenoyl]-L-cysteine carboxy-lyase | (R)-4'-Phosphopantothenoyl-L-cysteine + H+ => CO2 + Phosphopantetheine | cytosol | 4.1.1.36 | - | -
rxn06022_c: [Acyl-carrier-protein] 4'-pantetheine-phosphohydrolase | H2O + ACP <=> Phosphopantetheine + apo-ACP + 2 H+ | cytosol | 3.1.4.14 | - | -
rxn06023_c: CoA:apo-[acyl-carrier-protein] pantetheinephosphotransferase | apo-ACP + CoA <=> Adenosine 3-5-bisphosphate + ACP | cytosol | 2.7.8.-, 2.7.8.7 | mpn:MPN298 | -